NAD metabolism in Staphylococcus aureus A5937
Subsystem of AGORA2 Staphylococcus aureus A5937, a genome-scale metabolic model of Staphylococcus aureus A5937, version 2.01. It holds 10 reactions and 8 genes.

reaction | equation | compartment | EC | gene rule | PMID
NADK: NAD Kinase | ATP + NAD+ → ADP + H+ + NADP+ | cytosol | 2.7.1.23 | SAFG_RS15030 | -
NADK2: NAD kinase (dTTP) | dTTP + NAD+ → dTDP + H+ + NADP+ | cytosol | 2.7.1.23 | SAFG_RS15030 | -
PNP: Purine-Nucleoside Phosphorylase | phosphate + N-Ribosylnicotinamide ⇌ H+ + Nicotinamide + alpha-D-Ribose 1-phosphate | cytosol | 2.4.2.-, 2.4.2.1 | SAFG_RS18260 or SAFG_RS07280 | -
NNAM: nicotinamidase | H2O + Nicotinamide → Nicotinate + Ammonium | cytosol | 3.5.1.19 | SAFG_RS06740 | -
NAPRT: NAPRTase | H+ + Nicotinate + 5-Phospho-alpha-D-ribose 1-diphosphate → Nicotinate D-ribonucleotide + Diphosphate | cytosol | 2.4.2.11 | SAFG_RS06715 | -
NNATr: Nicotinate-Nucleotide Adenylyltransferase | ATP + H+ + Nicotinate D-ribonucleotide → Deamino-NAD+ + Diphosphate | cytosol | 2.7.7.1, 2.7.7.18 | 553565.3.293_4.peg | -
NADS1: NAD synthase (nh3) | ATP + Deamino-NAD+ + Ammonium → AMP + H+ + NAD+ + Diphosphate | cytosol | 6.3.1.5, 6.3.5.1 | 553565.3.56.peg | -
NNDMBRT: Nicotinate-nucleotide dimethylbenzimidazole phosphoribosyltransferase | 5,6-Dimethylbenzimidazole + Nicotinate D-ribonucleotide → N1-(5-Phospho-alpha-D-ribosyl)-5,6-dimethylbenzimidazole + H+ + Nicotinate | cytosol | 2.4.2.21 | - | -
NP1_r: nucleotide phosphatase | H+ + Nicotinate + alpha-D-Ribose 1-phosphate ⇌ Nicotinate D-ribonucleoside + phosphate | cytosol | 2.4.2.1 | SAFG_RS18260 or SAFG_RS07280 | -
NT5C: Nicotinate D-Ribonucleotide Phosphohydrolase | H2O + Nicotinate D-ribonucleotide → Nicotinate D-ribonucleoside + phosphate | cytosol | 3.1.3.-, 3.1.3.5 | SAFG_RS12085 | -

Genes: SAFG_RS15030, 553565.3.56.peg, SAFG_RS06715, SAFG_RS06740, 553565.3.293_4.peg, SAFG_RS18260, SAFG_RS07280, SAFG_RS12085